AGORA2 Stenotrophomonas maltophilia EPM1: Histidine metabolism
Organism: Stenotrophomonas maltophilia EPM1
21 reactions and 40 genes.

reaction | equation | compartment | EC | gene rule | PMID
ATPPRT: ATP phosphoribosyltransferase | ATP + 5-Phospho-alpha-D-ribose 1-diphosphate => Diphosphate + 1-(5-Phosphoribosyl)-ATP | cytosol | 2.4.2.17 | EPM1_RS11325 or WP_005413166.1 | -
PRATPP: phosphoribosyl-ATP pyrophosphatase | H2O + 1-(5-Phosphoribosyl)-ATP => H+ + Diphosphate + 1-(5-Phosphoribosyl)-AMP | cytosol | 3.6.1.31 | EPM1_RS11290 and EPM1_RS11290 | -
PRAMPC: phosphoribosyl-AMP cyclohydrolase | H2O + 1-(5-Phosphoribosyl)-AMP => 1-(5-Phosphoribosyl)-5-[(5-phosphoribosylamino)methylideneamino]imidazole-4-carboxamide | cytosol | 3.5.4.19 | EPM1_RS11290 and EPM1_RS11290 | -
PRMICI: 1-(5-phosphoribosyl)-5-[(5-phosphoribosylamino)methylideneamino)imidazole-4-carboxamide isomerase | 1-(5-Phosphoribosyl)-5-[(5-phosphoribosylamino)methylideneamino]imidazole-4-carboxamide <=> 5-[(5-phospho-1-deoxyribulos-1-ylamino)methylideneamino]-1-(5-phosphoribosyl)imidazole-4-carboxamide | cytosol | 5.3.1.16 | EPM1_RS11300 or hisA | -
IG3PS: Imidazole-glycerol-3-phosphate synthase | L-glutamine + 5-[(5-phospho-1-deoxyribulos-1-ylamino)methylideneamino]-1-(5-phosphoribosyl)imidazole-4-carboxamide => 5-Amino-1-(5-Phospho-D-ribosyl)imidazole-4-carboxamide + D-erythro-1-(Imidazol-4-yl)glycerol 3-phosphate + L-glutamate + H+ | cytosol | 2.4.2.- | (EPM1_RS11305 and (WP_005413170.1 or EPM1_RS11295)) or EPM1_RS19370 | -
IGPDH: imidazoleglycerol-phosphate dehydratase | D-erythro-1-(Imidazol-4-yl)glycerol 3-phosphate => H2O + 3-(Imidazol-4-yl)-2-oxopropyl phosphate | cytosol | 4.2.1.19 | EPM1_RS11310 or EPM1_RS18045 | -
HSTPTr: Histidinol-phosphate aminotransferase (EC 2.6.1.9) | 2-Oxoglutarate + L-Histidinol phosphate <=> L-glutamate + 3-(Imidazol-4-yl)-2-oxopropyl phosphate | cytosol | 2.6.1.9 | unknown gene and EPM1_RS11315 | -
HISTP: histidinol-phosphatase | H2O + L-Histidinol phosphate => L-Histidinol + phosphate | cytosol | 3.1.3.15 | EPM1_RS11310 | -
HISTD: histidinol dehydrogenase | H2O + L-Histidinol + 2 NAD+ => 3 H+ + L-histidine + 2 NADH | cytosol | 1.1.1.23 | EPM1_RS11320 or WP_005413167.1 | -
HISD: Histidase | L-histidine => Ammonium + Urocanate | cytosol | 4.3.1.3 | EPM1_RS07405 or WP_032967075.1 or WP_005413875.1 | -
URCN: Urocanase | H2O + Urocanate => 4-Imidazolone-5-propanoate | cytosol | 4.2.1.49 | EPM1_RS07395 or WP_005413877.1 | -
IZPN: Imidazolonepropionase | 4-Imidazolone-5-propanoate + H2O => N-Formimidoyl-L-glutamate + H+ | cytosol | 3.5.2.7 | (EPM1_RS07410 or WP_005413874.1) or (EPM1_RS19230 or rocF) | -
FGLU: formimidoylglutamase | N-Formimidoyl-L-glutamate + H2O + H+ => Formamide + L-glutamate | cytosol | 3.5.3.8 | EPM1_RS09915 or EPM1_RS02070 | -
NFLGLNH: N-Formimino-L-glutamate iminohydrolase | N-Formimidoyl-L-glutamate + H2O + H+ <=> N-Formyl-L-glutamate + Ammonium | cytosol | 3.5.3.8 | EPM1_RS07415 | -
NFORGLUAHi: Nforglu[c] amidohydrolase irreversible | H2O + N-Formyl-L-glutamate => Formate + L-glutamate | cytosol | - | EPM1_RS07400 or WP_005413876.1 | -
NFASPAH: N-Formyl-L-aspartate amidohydrolase | H2O + N-Formyl-L-aspartate <=> L-aspartate + Formate | cytosol | - | EPM1_RS19380 or EPM1_RS21490 or WP_005411938.1 | -
HISDC: Histidine Decarboxylase | H+ + L-histidine => CO2 + Histamine | cytosol | 4.1.1.22, 4.1.1.28 | EPM1_RS17420 or WP_032966435.1 | -
HISTDOX: L-histidinol:NAD+ oxidoreductase | L-Histidinol + NAD+ <=> H+ + L-Histidinal + NADH | cytosol | - | (WP_005413167.1 or EPM1_RS11320) or (WP_005413167.1 or EPM1_RS11320) | -
HISTLOX: L-histidinal:NAD+ oxidoreductase | H2O + L-Histidinal + NAD+ => 2 H+ + L-histidine + NADH | cytosol | - | (WP_005413167.1 or EPM1_RS11320) or (WP_005413167.1 or EPM1_RS11320) | -
IMACTD: Imidazole Acetaldeyde Dehydrogenase | H2O + imidazole-4-acetaldehyde + NAD+ => 2 H+ + imidazol-4-ylacetate + NADH | cytosol | 1.2.1.3 | WP_005414914.1 or WP_005412784.1 or WP_032966794.1 or EPM1_RS09770 or EPM1_RS00485 | -
INHINDH: iad[c] amidohydrolase | H2O + Indole-3-acetamide => indole-3-acetate + Ammonium | cytosol | 3.5.1.4 | EPM1_RS12010 or EPM1_RS06690 | -